Novobiocin biosynthesis in Shewanella baltica (strain OS155 / ATCC BAA-1091)
Subsystem of Path2Models BMID000000141634, a genome-scale metabolic model of Shewanella baltica (strain OS155 / ATCC BAA-1091). It holds 2 reactions and 5 genes.
The model assigns no subsystems; reactions are grouped by the KEGG pathway of their KEGG reaction, so a group may be only a fragment of its pathway. Arrows are two-way because the pipeline did not curate directions.

1. L-tyrosine:2-oxoglutarate aminotransferase (MNXR32524_i), EC 2.6.1.1, 2.6.1.5, 2.6.1.57, 2.6.1.9
   2-oxoglutarate + L-tyrosine zwitterion <-> 3-(4-hydroxyphenyl)pyruvate + L-glutamate  (intracellular)
   Genes: Sbal_2067 or Sbal_2427 or Sbal_2215 or Sbal_4501

2. Prephenate:NAD+ oxidoreductase(decarboxylating) (MNXR4402_i), EC 1.3.1.12, 1.3.1.43, 1.3.1.52
   prephenate + NAD(+) <-> NADH(2-) + CO(2) + 3-(4-hydroxyphenyl)pyruvate  (intracellular)
   Genes: Sbal_1215

Genes: Sbal_2067, Sbal_2427, Sbal_2215, Sbal_4501, Sbal_1215